RECON4_modified (SysBioChalmers/EnzymeConstrained_humanModels): Vitamin D metabolism
Organism: an organism or community that the file does not name
35 reactions and 10 genes.

reaction | equation | compartment | EC | gene rule | PMID
HMR_2117 | H+ + NADPH + O2 + vitamin D3 → calcidiol + H2O + NADP+ | mitochondria | 1.14.13.- | CYP2E1 or CYP27A1 | -
HMR_2130 | 23s,25-dihydroxyvitamin D3 + H2O + NADP+ ⇌ calcidiol + H+ + NADPH + O2 | mitochondria | 1.14.13.- | COQ6 or CYP2E1 or CYP4V2 | -
HMR_2138 | calcidiol + H+ + NADPH + O2 → (24R)-24,25-dihydroxycalciol + H2O + NADP+ | mitochondria | 1.14.13.126 | CYP24A1 | -
HMR_2140 | (24R)-24,25-dihydroxycalciol + H+ + NADH + O2 → calcitetrol + H2O + NAD+ | mitochondria | 1.14.13.126 | CYP24A1 | -
HMR_2143 | calcitetrol + NADPH + O2 → 24-oxo-1alpha,25-dihydroxyvitamin D3 + H+ + H2O + NADP+ | mitochondria | 1.14.13.- | COQ6 or CYP2E1 or CYP4V2 | -
HMR_2145 | 24-oxo-1alpha,25-dihydroxyvitamin D3 + H+ + NADPH + O2 → 24-oxo-1alpha,23,25-trihydroxyvitamin D3 + H2O + NADP+ | mitochondria | 1.14.13.- | COQ6 or CYP2E1 or CYP4V2 | -
HMR_8006 | (24R)-24,25-dihydroxycalciol + H+ + NADPH + O2 → calcitetrol + H2O + NADP+ | mitochondria | - | - | -
RE1309M: RE1309 | (24R)-24,25-dihydroxycalciol + H+ + NADH + O2 → 23S,25,26-trihydroxyvitamin D3 + H2O + NAD+ | mitochondria | 3.4.24.16 | CYP24A1 | 11012668
HMR_2134 | 23S,25,26-trihydroxyvitamin D3 + O2 → 25-hydroxyvitamin D3-26,23-lactol + H2O2 | mitochondria | 1.14.13.- | COQ6 or CYP2E1 or CYP4V2 | -
HMR_2136 | 25-hydroxyvitamin D3-26,23-lactol + O2 → 25-hydroxyvitamin D3-26,23-lactone + H2O2 | mitochondria | 1.14.13.- | COQ6 or CYP2E1 or CYP4V2 | -
HMR_8008 | calcidiol + H+ + NADPH + O2 → calcitriol + H2O + NADP+ | mitochondria | - | CYP27B1 | -
HMR_2128 | calcitriol + H+ + NADPH + O2 → calcitroic acid + H2O + NADP+ | mitochondria | 1.14.13.126 | CYP24A1 | -
HMR_2132 | 23s,25-dihydroxyvitamin D3 + H+ + NADH + O2 → 23S,25,26-trihydroxyvitamin D3 + H2O + NAD+ | mitochondria | 1.14.13.- | COQ6 or CYP2E1 or CYP4V2 | -
HMR_7996 | H+ + NADPH + O2 + vitamin D2 → 25-hydroxyvitamin D2 + H2O + NADP+ | mitochondria | 1.14.13.15 | CYP27A1 | -
HMR_7999 | 25-hydroxyvitamin D2 + H+ + NADPH + O2 → 24R,25-dihyoxyvitamin D2 + H2O + NADP+ | mitochondria | 1.14.13.126 | CYP24A1 | -
HMR_8003 | 24R,25-dihyoxyvitamin D2 + H+ + NADPH + O2 → 1-alpha,24R,25-trihydroxyvitamin D2 + H2O + NADP+ | mitochondria | - | - | -
HMR_8004 | 25-hydroxyvitamin D2 + H+ + NADPH + O2 → 1-alpha,25-dihydroxyvitamin D2 + H2O + NADP+ | mitochondria | - | CYP27B1 | -
HMR_8005 | 1-alpha,25-dihydroxyvitamin D2 + H+ + NADPH + O2 → 1-alpha,24R,25-trihydroxyvitamin D2 + H2O + NADP+ | mitochondria | - | - | -
HMR_8012 | lumisterol 3 ⇌ previtamin D3 | cytosol | - | - | -
HMR_8011 | previtamin D3 ⇌ provitamin D3 | cytosol | - | - | -
HMR_2114: HMR 2114 | provitamin D3 → vitamin D3 | cytosol | - | - | -
HMR_2115 | H+ + NADPH + O2 + vitamin D3 → calcidiol + H2O + NADP+ | cytosol | 1.14.13.159 | CYP2R1 | -
HMR_2118 | calcidiol + H+ + NADPH + O2 → calcitriol + H2O + NADP+ | cytosol | 1.14.13.13 | LRP2 or CUBN or CYP27B1 or GC | -
HMR_2129 | calcidiol + H+ + NADPH + O2 → 23s,25-dihydroxyvitamin D3 + H2O + NADP+ | cytosol | 1.14.13.- | COQ6 or CYP2E1 or CYP4V2 | -
HMR_2131 | 23s,25-dihydroxyvitamin D3 + H+ + NADH + O2 → 23S,25,26-trihydroxyvitamin D3 + H2O + NAD+ | cytosol | 1.14.13.- | COQ6 or CYP2E1 or CYP4V2 | -
HMR_2133 | 23S,25,26-trihydroxyvitamin D3 + O2 → 25-hydroxyvitamin D3-26,23-lactol + H2O2 | cytosol | 1.14.13.- | COQ6 or CYP2E1 or CYP4V2 | -
HMR_2135 | 25-hydroxyvitamin D3-26,23-lactol + O2 → 25-hydroxyvitamin D3-26,23-lactone + H2O2 | cytosol | 1.14.13.- | COQ6 or CYP2E1 or CYP4V2 | -
HMR_2137 | calcidiol + H+ + NADPH + O2 → (24R)-24,25-dihydroxycalciol + H2O + NADP+ | cytosol | 1.14.13.126 | CYP24A1 | -
HMR_2139 | (24R)-24,25-dihydroxycalciol + H+ + NADH + O2 → calcitetrol + H2O + NAD+ | cytosol | 1.14.13.126 | CYP24A1 | -
HMR_2142 | calcitetrol + NADPH + O2 → 24-oxo-1alpha,25-dihydroxyvitamin D3 + H+ + H2O + NADP+ | cytosol | 1.14.13.- | COQ6 or CYP2E1 or CYP4V2 | -
HMR_2144 | 24-oxo-1alpha,25-dihydroxyvitamin D3 + H+ + NADPH + O2 → 24-oxo-1alpha,23,25-trihydroxyvitamin D3 + H2O + NADP+ | cytosol | 1.14.13.- | COQ6 or CYP2E1 or CYP4V2 | -
HMR_8014 | previtamin D3 ⇌ vitamin D3 | cytosol | - | - | -
HMR_8013 | previtamin D3 ⇌ tachysterol 3 | cytosol | - | - | -
RE3144C: RE3144 | NADPH + O2 + 24,25,26,27-Tetranor-23-Oxo-Hydroxyvitamin D3 → calcitroic acid + H2O + NADP+ | cytosol | 2.3.1.16 | - | 11012668
RE3144M: RE3144 | NADPH + O2 + 24,25,26,27-Tetranor-23-Oxo-Hydroxyvitamin D3 → calcitroic acid + H2O + NADP+ | mitochondria | - | CYP24A1 | 11012668

Genes: CYP2R1, CYP2E1, CYP27A1, LRP2, CUBN, CYP27B1, GC, CYP24A1, COQ6, CYP4V2